AGORA2 Acinetobacter baumannii NIPH 190: Sulfur metabolism
Organism: Acinetobacter baumannii NIPH 190
8 reactions and 10 genes.

1. Adenosine phosphosulfate reductase (Menaquinol), EC 1.8.4.8
   Menaquinol 8 + Phosphoadenosine phosphosulfate → 2 H+ + Menaquinone 8 + adenosine 3,5-bismonophosphate(4-) + Sulfite  (cytosol)
   Genes: 1217640.3.680_12.peg

2. AMP,sulfite:(FAD) oxidoreductase, EC 1.8.99.2
   AMP + FAD + 2 H+ + Sulfite ⇌ 5-adenylyl sulfate(2-) + FADH2  (cytosol)
   Genes: F962_RS14790 and F962_RS14795

3. sulfite reductase (NADPH2), EC 1.8.1.2
   5 H+ + 3 NADPH + Sulfite → 3 H2O + Hydrogen sulfide + 3 NADP+  (cytosol)
   Genes: 1217640.3.610_14.peg

4. Sulfate adenyltransferase, EC 2.7.7.4
   ATP + GTP + H2O + sulfate → 5-adenylyl sulfate(2-) + GDP + phosphate + Diphosphate  (cytosol)
   Genes: F962_RS18310 and F962_RS18305

5. Taurine dioxygenase, EC 1.14.11.17
   2-Oxoglutarate + O2 + Taurine → Aminoacetaldehyde + CO2 + H+ + Sulfite + Succinate  (cytosol)
   Genes: F962_RS16080

6. FMN-dependent monooxygenase taurine
   Reduced FMN + O2 + Taurine → Aminoacetaldehyde + FMN + H2O + H+ + Sulfite  (cytosol)
   Genes: F962_RS22830

7. AMP,sulfite:thioredoxin-disulfide oxidoreductase(adenosine-5-phosphosulfate-forming), EC 1.8.4.10
   H2O + Phosphoadenosine phosphosulfate + Reduced thioredoxin → AMP + 2 H+ + phosphate + Sulfite + Oxidized thioredoxin  (cytosol)
   Genes: F962_RS08790 and F962_RS08790

8. Thioredoxin reductase (EC 1.8.1.9)
   H+ + NADPH + Oxidized thioredoxin ⇌ NADP+ + Reduced thioredoxin  (cytosol)
   Genes: F962_RS19095

Genes: F962_RS14790, F962_RS14795, 1217640.3.680_12.peg, F962_RS08790, F962_RS18310, F962_RS18305, 1217640.3.610_14.peg, F962_RS16080, F962_RS22830, F962_RS19095